One subsystem of SRR9275175.asm1 (Gibbons-Lab/2021_microbiome_course_data), a genome-scale metabolic model of an organism or community that the file does not name: 5 reactions and 4 genes.
The model file names no subsystems; reactions are grouped by the subsystem or pathway that their identifiers have in BiGG, VMH, KEGG or MetaCyc, so a group may be only a fragment of its pathway.

reaction | equation | compartment | EC | gene rule | PMID
Aldehyde dehydrogenase  formaldehyde  NAD | Formaldehyde + H2O + NAD+ → Formate + 2 H+ + NADH | cytosol | 1.2.1.46 | k141_59_129 | -
CYTBD2 | 2 H+ [cytosol] + Menaquinol 8 [cytosol] + 0.5 O2 [cytosol] → H2O [cytosol] + 2 H+ [extracellular space] + Menaquinone 8 [cytosol] | several | - | k141_122_94 | -
Nitronate Monooxygenase | Ethanolamine + Reduced FMN + O2 → Acetaldehyde + FMN C17H19N4O9P + Nitrite + 6 H+ | cytosol | - | k141_137_54 | -
CMCBTFL | Carboxymycobactin T (R=8 carbon, final carbon is carboxyl group) [cytosol] + Iron (Fe3+) [extracellular space] → Iron(III) chelated carboxymycobactin T (R=8 carbon, final carbon is carboxyl group) [cytosol] | several | - | k141_99_74 | -
CMCBTFU | Iron(III) chelated carboxymycobactin T (R=8 carbon, final carbon is carboxyl group) → Carboxymycobactin T (R=8 carbon, final carbon is carboxyl group) + Iron (Fe3+) + H+ | cytosol | - | k141_99_74 | -

Genes: k141_59_129, k141_99_74, k141_122_94, k141_137_54

Subsystem: Redox Metabolism